One subsystem of Path2Models BMID000000141775, a genome-scale metabolic model of Bifidobacterium longum subsp. longum (strain JDM301): 65 reactions and 46 genes.
The model assigns no subsystems; reactions are grouped by the KEGG pathway of their KEGG reaction, so a group may be only a fragment of its pathway. Arrows are two-way because the pipeline did not curate directions.

- pyruvate + ATP ⇌ H(+) + ADP + phosphoenolpyruvate in the intracellular. ATP:pyruvate 2-O-phosphotransferase (EC 2.7.1.40), encoded by BLJ_0720. KEGG R00200.
- H(+) + pyruvate + GTP ⇌ H(+) + GDP(2-) + phosphoenolpyruvate in the intracellular. GTP:pyruvate 2-O-phosphotransferase (EC 2.7.1.40), encoded by BLJ_0720. KEGG R00430.
- thioredoxin + GDP(2-) ⇌ thioredoxin disulfide + H2O + dGDP in the intracellular. 2'-Deoxyguanosine 5'-diphosphate:oxidized-thioredoxin 2'-oxidoreductase (EC 1.17.4.1), encoded by BLJ_2018 or BLJ_2019. KEGG R02019.
- dGDP + ADP ⇌ ATP + dGMP(2-) in the intracellular. ATP:dGMP phosphotransferase (EC 2.7.4.12, 2.7.4.8), encoded by BLJ_1403. KEGG R02090.
- H2O + dGMP(2-) ⇌ 2'-deoxyguanosine + phosphate in the intracellular. 2'-Deoxyguanosine 5'-monophosphate phosphohydrolase (EC 3.1.3.2, 3.1.3.31, 3.1.3.5, 3.1.3.6, 3.6.1.11), encoded by BLJ_1449. KEGG R01968.
- H2O + dGTP(3-) ⇌ H(+) + triphosphate(4-) + 2'-deoxyguanosine in the intracellular. dGTP triphosphohydrolase (EC 3.1.5.1), encoded by BLJ_0540. KEGG R01856.
- H(+) + dGMP(2-) + ADP ⇌ ATP + 2'-deoxyguanosine in the intracellular. ATP:deoxyguanosine 5'-phosphotransferase (EC 2.7.1.113, 2.7.1.74), encoded by BLJ_1449. KEGG R01967.
- H2O + dGTP(3-) ⇌ H(+) + diphosphate(3-) + dGMP(2-) in the intracellular. 2'-Deoxyguanosine 5'-triphosphate diphosphohydrolase (EC 3.5.4.25, 3.6.1.-, 3.6.1.19, 3.6.1.23, 3.6.1.55, 3.6.1.56), encoded by BLJ_0386. KEGG R01855.
- H2O + L-glutamine zwitterion + 5-phosphoribosyl diphosphate ⇌ diphosphate(3-) + 5-phosphonato-D-ribosylaminium(1-) + L-glutamate in the intracellular. 5-phosphoribosylamine:diphosphate phospho-alpha-D-ribosyltransferase (glutamate-amidating) (EC 2.4.2.14), encoded by BLJ_0568. KEGG R01072.
- H2O + 5'-xanthylate(2-) + ATP + L-glutamine zwitterion ⇌ 2 H(+) + diphosphate(3-) + GMP(3-) + AMP + L-glutamate in the intracellular. Xanthosine-5'-phosphate:L-glutamine amido-ligase (AMP-forming) (EC 6.3.4.1, 6.3.5.2), encoded by BLJ_0766. KEGG R01231.
- H2O + ATP + L-glutamine zwitterion + N(2)-formyl-N(1)-(5-phospho-D-ribosyl)glycinamide(2-) ⇌ H(+) + 2-(Formamido)-N1-(5-prime-phosphoribosyl)acetamidine + ADP + L-glutamate + phosphate in the intracellular. 5'-Phosphoribosylformylglycinamide:L-glutamine amido-ligase (ADP-forming) (EC 6.3.5.3), encoded by BLJ_0583. KEGG R04463.
- H(+) + ATP + 2-(Formamido)-N1-(5-prime-phosphoribosyl)acetamidine ⇌ H(+) + 5-amino-1-(5-phosphonato-D-ribosyl)imidazol-3-ium + ADP + phosphate in the intracellular. 2-(Formamido)-N1-(5-phosphoribosyl)acetamidine cyclo-ligase (ADP-forming) (EC 6.3.3.1), encoded by BLJ_0567. KEGG R04208.
- 2 H(+) + 5-carboxylatoamino-1-(5-O-phosphonato-D-ribosyl)imidazole(3-) + ADP + phosphate ⇌ ATP + 5-amino-1-(5-phosphonato-D-ribosyl)imidazol-3-ium + bicarbonate in the intracellular. 5-amino-1-(5-phospho-D-ribosyl)imidazole:carbon-dioxide ligase (ADP-forming) (EC 6.3.4.18), encoded by BLJ_0560. KEGG R07404.
- 2 H(+) + diphosphate(3-) + GMP(3-) + AMP ⇌ NH4(+) + 5'-xanthylate(2-) + ATP in the intracellular. Xanthosine-5'-phosphate:ammonia ligase (AMP-forming) (EC 6.3.4.1, 6.3.5.2), encoded by BLJ_0766. KEGG R01230.
- H(+) + NADH(2-) + 5'-xanthylate(2-) ⇌ IMP(2-) + H2O + NAD(+) in the intracellular. IMP:NAD+ oxidoreductase (EC 1.1.1.205), encoded by BLJ_1108 or BLJ_1577. KEGG R01130.
- H(+) + IMP(2-) + L-aspartate(1-) + GTP ⇌ 2 H(+) + GDP(2-) + N(6)-(1,2-dicarboxylatoethyl)-AMP(4-) + phosphate in the intracellular. IMP:L-aspartate ligase (GDP-forming) (EC 6.3.4.4), encoded by BLJ_0090. KEGG R01135.
- AMP + fumarate(2-) ⇌ N(6)-(1,2-dicarboxylatoethyl)-AMP(4-) in the intracellular. N6-(1,2-dicarboxyethyl)AMP AMP-lyase (fumarate-forming) (EC 4.3.2.2), encoded by BLJ_1491. KEGG R01083.
- H(+) + GMP(3-) + ATP ⇌ GDP(2-) + ADP in the intracellular. ATP:GMP phosphotransferase (EC 2.7.4.8), encoded by BLJ_1403. KEGG R00332.
- A 3'-phosphopolynucleotide + phosphate ⇌ GDP(2-) + A 3'-phosphopolynucleotide in the intracellular. polyribonucleotide:phosphate guanylyltransferase (EC 2.7.7.8), encoded by BLJ_1793. KEGG R00439.
- A 3'-phosphopolynucleotide + phosphate ⇌ A 3'-phosphopolynucleotide + ADP in the intracellular. polyribonucleotide:phosphate adenylyltransferase (EC 2.7.7.8), encoded by BLJ_1793. KEGG R00437.
- ATP + A 3'-phosphopolynucleotide ⇌ diphosphate(3-) + A 3'-phosphopolynucleotide in the intracellular. ATP:polynucleotide adenylyltransferase (EC 2.7.7.19, 2.7.7.48, 2.7.7.6), encoded by BLJ_0466 or BLJ_0467 or BLJ_1505 or BLJ_1726. KEGG R00435.
- A 3'-phosphopolynucleotide + GTP ⇌ diphosphate(3-) + A 3'-phosphopolynucleotide in the intracellular. GTP:RNA guanylyltransferase (DNA-directed) (EC 2.7.7.48, 2.7.7.6), encoded by BLJ_0466 or BLJ_0467 or BLJ_1505 or BLJ_1726. KEGG R00441.
- diphosphate(3-) + DNA ⇌ dATP + DNA in the intracellular. Deoxyadenosine 5'-triphosphate:DNA deoxynucleotidyltransferase (DNA-directed) (EC 2.7.7.7), encoded by BLJ_0002 or BLJ_0144 or BLJ_0157 or BLJ_0724 or BLJ_1133 or BLJ_1339 or BLJ_1402. KEGG R00375.
- thioredoxin + ATP ⇌ thioredoxin disulfide + H2O + dATP in the intracellular. 2'-Deoxyadenosine 5'-triphosphate:oxydized-thioredoxin 2'-oxidoreductase (EC 1.17.4.2), encoded by BLJ_1544. KEGG R02014.
- pyruvate + dATP ⇌ H(+) + dADP + phosphoenolpyruvate in the intracellular. dATP:pyruvate 2-O-phosphotransferase (EC 2.7.1.40), encoded by BLJ_0720. KEGG R01138.
- thioredoxin + ADP ⇌ thioredoxin disulfide + H2O + dADP in the intracellular. 2'-Deoxyadenosine 5'-diphosphate:oxidized-thioredoxin 2'-oxidoreductase (EC 1.17.4.1), encoded by BLJ_2018 or BLJ_2019. KEGG R02017.
- dADP + ADP ⇌ ATP + dAMP in the intracellular. ATP:dAMP phosphotransferase (EC 2.7.4.11, 2.7.4.3), encoded by BLJ_1731. KEGG R01547.
- H2O + dAMP ⇌ 2'-deoxyadenosine + phosphate in the intracellular. 2'-Deoxyadenosine 5'-monophosphate phosphohydrolase (EC 3.1.3.5), encoded by BLJ_1449. KEGG R02088.
- H(+) + dAMP + ADP ⇌ ATP + 2'-deoxyadenosine in the intracellular. ATP:deoxyadenosine 5'-phosphotransferase (EC 2.7.1.74, 2.7.1.76), encoded by BLJ_1449. KEGG R02089.
- ATP + dADP ⇌ dATP + ADP in the intracellular. ATP:dADP phosphotransferase (EC 2.7.4.6), encoded by BLJ_0720. KEGG R01137.
- thioredoxin + GTP ⇌ thioredoxin disulfide + H2O + dGTP(3-) in the intracellular. 2'-Deoxyguanosine 5'-triphosphate:oxydized-thioredoxin 2'-oxidoreductase (EC 1.17.4.2), encoded by BLJ_1544. KEGG R02020.
- diphosphate(3-) + DNA ⇌ dGTP(3-) + DNA in the intracellular. Deoxyguanosine 5'-triphosphate:DNA deoxynucleotidyltransferase (DNA-directed) (EC 2.7.7.7), encoded by BLJ_0002 or BLJ_0144 or BLJ_0157 or BLJ_0724 or BLJ_1133 or BLJ_1339 or BLJ_1402. KEGG R00376.
- pyruvate + dGTP(3-) ⇌ H(+) + dGDP + phosphoenolpyruvate in the intracellular. dGTP:pyruvate 2-O-phosphotransferase (EC 2.7.1.40), encoded by BLJ_0720. KEGG R01858.
- H(+) + ATP + dGDP ⇌ dGTP(3-) + ADP in the intracellular. ATP:dGDP phosphotransferase (EC 2.7.4.6), encoded by BLJ_0720. KEGG R01857.
- adenine + 5-phosphoribosyl diphosphate ⇌ diphosphate(3-) + AMP in the intracellular. AMP:diphosphate phospho-D-ribosyltransferase (EC 2.4.2.7, 2.4.2.8), encoded by BLJ_1041. KEGG R00190.
- hypoxanthine + 5-phosphoribosyl diphosphate ⇌ diphosphate(3-) + IMP(2-) in the intracellular. IMP:diphosphate phospho-D-ribosyltransferase (EC 2.4.2.8), encoded by BLJ_1632. KEGG R01132.
- inosine + phosphate ⇌ IMP(2-) + H2O in the intracellular. Inosine 5'-monophosphate phosphohydrolase (EC 3.1.3.1, 3.1.3.31, 3.1.3.5), encoded by BLJ_1449. KEGG R01126.
- H2O + ITP(3-) ⇌ H(+) + diphosphate(3-) + IMP(2-) in the intracellular. Inosine 5'-triphosphate pyrophosphohydrolase (EC 3.6.1.-, 3.6.1.19, 3.6.1.8), encoded by BLJ_0386. KEGG R00720.
- IMP(2-) + H2O ⇌ 5-formamido-1-(5-phospho-D-ribosyl)imidazole-4-carboxamide(2-) in the intracellular. IMP 1,2-hydrolase (decyclizing) (EC 2.1.2.3, 3.5.4.10), encoded by BLJ_1037. KEGG R01127.
- 10-formyltetrahydrofolate(2-) + 5-amino-1-(5-phospho-D-ribosyl)imidazole-4-carboxamide(2-) ⇌ 5-formamido-1-(5-phospho-D-ribosyl)imidazole-4-carboxamide(2-) + (6S)-5,6,7,8-tetrahydrofolate in the intracellular. 10-Formyltetrahydrofolate:5'-phosphoribosyl-5-amino-4-imidazolecarboxamide formyltransferase (EC 2.1.2.3), encoded by BLJ_1037 or BLJ_0160 or BLJ_0586. KEGG R04560.
- ATP + 5-amino-1-(5-phospho-D-ribosyl)imidazole-4-carboxamide(2-) + formate ⇌ 5-formamido-1-(5-phospho-D-ribosyl)imidazole-4-carboxamide(2-) + ADP + phosphate in the intracellular. 5-formaminoimidazole-4-carboxamide-1-beta-D-ribofuranosyl 5'-monophosphate synthetase (EC 6.3.4.-), encoded by BLJ_1037. KEGG R06975.
- H(+) + N(2)-formyl-N(1)-(5-phospho-D-ribosyl)glycinamide(2-) + (6S)-5,6,7,8-tetrahydrofolate ⇌ 10-formyltetrahydrofolate(2-) + N(1)-(5-phospho-D-ribosyl)glycinamide(1-) in the intracellular. 10-Formyltetrahydrofolate:5'-phosphoribosylglycinamide formyltransferase (EC 2.1.2.2), encoded by BLJ_0586 or BLJ_0160 or BLJ_1037. KEGG R04325.
- H(+) + N(1)-(5-phospho-D-ribosyl)glycinamide(1-) + ADP + phosphate ⇌ glycine + ATP + 5-phosphonato-D-ribosylaminium(1-) in the intracellular. 5-Phospho-D-ribosylamine:glycine ligase (ADP-forming) (EC 6.3.4.13), encoded by BLJ_0566. KEGG R04144.
- hypoxanthine + D-ribose 5-phosphate ⇌ IMP(2-) + H2O in the intracellular. 5'-Inosinate phosphoribohydrolase (EC 3.2.2.12), encoded by BLJ_1632. KEGG R01128.
- 9H-xanthine + 5-phosphoribosyl diphosphate ⇌ diphosphate(3-) + 5'-xanthylate(2-) in the intracellular. XMP:pyrophosphate phosphoribosyltransferase (EC 2.4.2.22, 2.4.2.8), encoded by BLJ_1632 or BLJ_0855. KEGG R02142.
- guanine + 5-phosphoribosyl diphosphate ⇌ diphosphate(3-) + GMP(3-) in the intracellular. GMP:diphosphate 5-phospho-alpha-D-ribosyltransferase (EC 2.4.2.22, 2.4.2.7, 2.4.2.8), encoded by BLJ_1632 or BLJ_0855 or BLJ_1041. KEGG R01229.
- guanosine + phosphate ⇌ GMP(3-) + H2O in the intracellular. Guanosine 5'-monophosphate phosphohydrolase (EC 3.1.3.1, 3.1.3.2, 3.1.3.25, 3.1.3.31, 3.1.3.5, 3.1.3.6, 3.6.1.11), encoded by BLJ_1449. KEGG R01227.
- H2O + GTP ⇌ H(+) + diphosphate(3-) + GMP(3-) in the intracellular. GTP diphosphohydrolase (diphosphate-forming) (EC 3.5.4.25, 3.6.1.19, 3.6.1.55, 3.6.1.8, 3.6.1.9), encoded by BLJ_0386. KEGG R00426.
- H(+) + diphosphate(3-) + 5'-xanthylate(2-) ⇌ XTP(3-) + H2O in the intracellular. XTP pyrophosphohydrolase (EC 3.6.1.-, 3.6.1.19), encoded by BLJ_0386. KEGG R02720.
- dITP + H2O ⇌ H(+) + diphosphate(3-) + dIMP in the intracellular. 2'-Deoxyinosine-5'-triphosphate pyrophosphohydrolase (EC 3.6.1.-, 3.6.1.19), encoded by BLJ_0386. KEGG R03531.
- 5-phosphoribosyl diphosphate + 5-amino-4-imidazolecarboxyamide ⇌ diphosphate(3-) + 5-amino-1-(5-phospho-D-ribosyl)imidazole-4-carboxamide(2-) in the intracellular. 1-(5'-Phosphoribosyl)-5-amino-4-imidazolecarboxamide:pyrophosphate phosphoribosyltransferase (EC 2.4.2.7), encoded by BLJ_1041. KEGG R04378.
- (2S)-2-[5-amino-1-(5-O-phosphonato-beta-D-ribosyl)imidazole-4-carboxamido]succinate ⇌ 5-amino-1-(5-phospho-D-ribosyl)imidazole-4-carboxamide(2-) + fumarate(2-) in the intracellular. 1-(5'-Phosphoribosyl)-5-amino-4-(N-succinocarboxamide)-imidazole AMP-lyase (EC 4.3.2.2), encoded by BLJ_1491. KEGG R04559.
- H2O + 5'-xanthylate(2-) ⇌ xanthosine + phosphate in the intracellular. Xanthosine 5'-phosphate phosphohydrolase (EC 3.1.3.5), encoded by BLJ_1449. KEGG R02719.
- H(+) + GTP + ADP ⇌ ATP + GDP(2-) in the intracellular. ATP:GDP phosphotransferase (EC 2.7.4.6, 2.7.4.8), encoded by BLJ_0720. KEGG R00330.
- H(+) + AMP + 5-phosphoribosyl diphosphate ⇌ ATP + D-ribose 5-phosphate in the intracellular. ATP:D-ribose-5-phosphate diphosphotransferase (EC 2.7.6.1), encoded by BLJ_0231 or BLJ_0763. KEGG R01049.
- alpha-D-ribose 1-phosphate(2-) ⇌ D-ribose 5-phosphate in the intracellular. D-Ribose 1,5-phosphomutase (EC 5.4.2.2, 5.4.2.7), encoded by BLJ_1703. KEGG R01057.
- H2O + ADP-D-ribose ⇌ 2 H(+) + AMP + D-ribose 5-phosphate in the intracellular. ADP-ribose ribophosphohydrolase (EC 3.6.1.-, 3.6.1.13, 3.6.1.21, 3.6.1.53), encoded by BLJ_0721. KEGG R01054.
- H(+) + (2S)-2-[5-amino-1-(5-O-phosphonato-beta-D-ribosyl)imidazole-4-carboxamido]succinate + ADP + phosphate ⇌ ATP + L-aspartate(1-) + 5-amino-1-(5-phosphonato-D-ribosyl)imidazole-4-carboxylate in the intracellular. 1-(5-Phosphoribosyl)-5-amino-4-carboxyimidazole:L-aspartate ligase (ADP-forming) (EC 6.3.2.6), encoded by BLJ_0584. KEGG R04591.
- 5-amino-1-(5-phosphonato-D-ribosyl)imidazole-4-carboxylate ⇌ 5-carboxylatoamino-1-(5-O-phosphonato-D-ribosyl)imidazole(3-) in the intracellular. 5-carboxyamino-1-(5-phospho-D-ribosyl)imidazole carboxymutase (EC 5.4.99.18), encoded by BLJ_0559. KEGG R07405.
- AMP + ATP ⇌ 2 ADP in the intracellular. ATP:AMP phosphotransferase (EC 2.7.4.3), encoded by BLJ_1731. KEGG R00127.
- 2 H(+) + guanosine 3',5'-bis(diphosphate) + phosphate ⇌ H(+) + guanosine 3'-diphosphate 5'-triphosphate + H2O in the intracellular. guanosine 3'-diphosphate 5'-triphosphate 5'-phosphohydrolase (EC 3.6.1.11, 3.6.1.40), encoded by BLJ_0687 or BLJ_1555. KEGG R03409.
- H(+) + AMP + guanosine 3'-diphosphate 5'-triphosphate ⇌ ATP + GTP in the intracellular. ATP:GTP 3'-diphosphotransferase (EC 2.7.6.5), encoded by BLJ_1163. KEGG R00429.
- ATP + ADP ⇌ ATP + ADP in the intracellular. ATP:ADP phosphatransferase (EC 2.4.2.12, 2.7.4.6, 3.6.4.10), encoded by BLJ_0720. KEGG R00124.
- H(+) + AMP + ADP ⇌ adenosine + ATP in the intracellular. ATP:adenosine 5'-phosphotransferase (EC 2.7.1.20, 2.7.1.74), encoded by BLJ_1449. KEGG R00185.
- adenosine + phosphate ⇌ AMP + H2O in the intracellular. Adenosine 5'-monophosphate phosphohydrolase (EC 3.1.3.1, 3.1.3.2, 3.1.3.31, 3.1.3.5, 3.1.3.6, 3.6.1.11, 3.6.1.5, 3.6.1.9), encoded by BLJ_1449. KEGG R00183.

Subsystem: Purine metabolism